3,4,6-trichlorocatechol degradation in Roseicyclus elongatus
Subsystem of Roseibacterium-elongatum (paromita98/RECONSTRUCTION-OF-GENOME-SCALE-METABOLIC-MODEL), a genome-scale metabolic model of Roseicyclus elongatus. It holds 3 reactions and 6 genes.

reaction | equation | compartment | EC | gene rule | PMID
rxn02141_c0: 3-oxoadipate:NAD+ oxidoreductase | H+ + NADH + Maleylacetate → NAD + 3-Oxoadipate | cytosol | 1.3.1.32 | NZ_CP004372_1_1262262_1260847 or NZ_CP004372_1_1632638_1631514 or NZ_CP004372_1_2198498_2197077 or NZ_CP004372_1_3537424_3536006 or NZ_CP004372_1_561563_560139 or NZ_CP004372_1_776110_774680 | -
rxn02142_c0: 3-oxoadipate:NADP+ oxidoreductase | H+ + NADPH + Maleylacetate → NADP + 3-Oxoadipate | cytosol | 1.3.1.32 | NZ_CP004372_1_1262262_1260847 or NZ_CP004372_1_1632638_1631514 or NZ_CP004372_1_2198498_2197077 or NZ_CP004372_1_3537424_3536006 or NZ_CP004372_1_561563_560139 or NZ_CP004372_1_776110_774680 | -
rxn16086_c0: maleylacetate reductase | H+ + NADH + 5-Methylmaleylacetate → NAD + 2-Methyl-3-oxoadipate | cytosol | 1.3.1.32 | NZ_CP004372_1_1262262_1260847 or NZ_CP004372_1_1632638_1631514 or NZ_CP004372_1_2198498_2197077 or NZ_CP004372_1_3537424_3536006 or NZ_CP004372_1_561563_560139 or NZ_CP004372_1_776110_774680 | -